AGORA2 Klebsiella pneumoniae subsp pneumoniae WGLW5: Miscellaneous
Organism: Klebsiella pneumoniae subsp pneumoniae WGLW5
18 reactions and 45 genes.
Reactions are grouped by the subsystem they have in other AGORA2 strains.

1. ADP:alpha-D-aldose-1-phosphate adenylyltransferase
   ADP + beta-L-Aldose 1-phosphate <=> ADP-aldose + phosphate  (cytoplasm)
   Genes: WP_002915159.1

2. Amide hydrolase
   Amide + H2O <=> R total + Ammonium  (cytoplasm)
   Genes: HMPREF1308_RS00620 or WP_004177969.1

3. cyclic 2,3-diphosphoglycerate synthase
   2,3-bisphosphonato-D-glycerate(5-) + ATP + H+ <=> ADP + Cyclic 2,3-bisphospho-D-glycerate + phosphate  (cytoplasm)
   Genes: WP_002915113.1 or HMPREF1308_RS10620

4. D-Glyceraldehyde 3-phosphate phosphatase
   L-arginine + Glyceraldehyde 3-phosphate <=> H+ + L-N2-(2-Carboxyethyl)arginine + phosphate  (cytoplasm)
   Genes: WP_002918382.1 or HMPREF1308_RS08155

5. Carboxylic Acid Dissociation, EC 4.2.1.1
   CO2 + H2O <=> H+ + Bicarbonate  (cytoplasm)
   Genes: WP_002907811.1 or HMPREF1308_RS25470 or HMPREF1308_RS03425 or WP_004186751.1 or HMPREF1308_RS16520 or WP_004183298.1 or WP_002888821.1 or WP_004179084.1

6. Peptidylproline Cis-Trans-Isomerase, EC 5.2.1.8
   Peptidylproline-(Omega=0) <=> Peptidylproline-(Omega=180)  (cytoplasm)
   Genes: WP_002920140.1 or WP_004177252.1 or WP_071526655.1

7. Aminoacyl-tRNA Aminoacylhydrolase, EC 3.1.1.29
   N-Substituted-Aminoacyl-tRNA + H2O => N-Substituted-Amino-Acid + tRNA  (cytoplasm)
   Genes: HMPREF1308_RS05220

8. Peptide-L-Aspartate, 2-Oxoglutarate:Oxygen Oxidoreductase (3-Hydroxylating), EC 1.14.11.16
   Peptide-L-Aspartate + 2-Oxoglutarate + O2 => Peptide-3-Hydroxy-L-Aspartate + CO2 + Succinate  (cytoplasm)
   Genes: WP_004183607.1 or HMPREF1308_RS21105

9. GTP:5-Hydroxy-L-Lysine O-Phosphotransferase, EC 2.7.1.81
   GTP + erythro-5-hydroxy-L-lysinium(1+) <=> 5-phosphonooxy-L-lysine + GDP  (cytoplasm)
   Genes: WP_002913833.1

10. 2-Oxo-acid carboxy-lyase
   2-Oxocarboxylate + H+ <=> Aldehyde + CO2  (cytoplasm)
   Genes: HMPREF1308_RS12410

11. primary_alcohol:NAD+ oxidoreductase
   Primary alcohol + NAD+ <=> Aldehyde + H+ + NADH  (cytoplasm)
   Genes: HMPREF1308_RS18370 or HMPREF1308_RS17350 or HMPREF1308_RS15305 or HMPREF1308_RS06890 or WP_009307654.1 or HMPREF1308_RS0127405 or HMPREF1308_RS03435 or WP_004178400.1 or WP_004182806.1 or WP_004188256.1 or WP_004151585.1 or WP_004183695.1 or HMPREF1308_RS06125 or WP_004183982.1

12. alcohol:NAD+ oxidoreductase
   2-Hydroxymethylnaphthalene + NAD+ <=> 2-Naphthaldehyde + H+ + NADH  (cytoplasm)
   Genes: WP_009307654.1 or HMPREF1308_RS06890 or HMPREF1308_RS18370 or HMPREF1308_RS17350 or HMPREF1308_RS15305 or WP_004151585.1 or WP_004188256.1 or WP_004183695.1 or WP_004183982.1 or HMPREF1308_RS06125 or HMPREF1308_RS0127405 or WP_004182806.1 or WP_004178400.1 or HMPREF1308_RS03435

13. alcohol:NAD+ oxidoreductase
   1-Hydroxymethylnaphthalene + NAD+ <=> 1-Naphthaldehyde + H+ + NADH  (cytoplasm)
   Genes: HMPREF1308_RS0127405 or WP_004182806.1 or WP_004178400.1 or HMPREF1308_RS03435 or WP_004188256.1 or WP_004183695.1 or WP_004151585.1 or WP_004183982.1 or HMPREF1308_RS06125 or HMPREF1308_RS18370 or HMPREF1308_RS15305 or HMPREF1308_RS17350 or WP_009307654.1 or HMPREF1308_RS06890

14. Orthophosphoric-monoester phosphohydrolase (alkaline optimum)
   H2O + Phosphate monoester <=> H+ + alcohol + phosphate  (cytoplasm)
   Genes: WP_004176742.1 or WP_004151530.1

15. NAD+:peptide-diphthamide N-(ADP-D-ribosyl)transferase
   NAD+ + Peptide diphthamide <=> H+ + Nicotinamide + Peptide N-(ADP-D-ribosyl)diphthamide  (cytoplasm)
   Genes: HMPREF1308_RS26170 or WP_002887787.1

16. [Acetyl-CoA carboxylase] phosphate phosphohydrolase
   [Acetyl-CoA carboxylase] phosphate + H2O <=> [Acetyl-CoA carboxylase] + H+ + phosphate  (cytoplasm)
   Genes: WP_019704361.1

17. Peroxidase (Multiple Substrates), EC 1.11.1.21, 1.11.1.6, 1.11.1.7
   Hydrogen peroxide + methanol => formaldehyde + 2 H2O  (cytoplasm)
   Genes: HMPREF1308_RS19960 or HMPREF1308_RS17505 or WP_004183624.1 or HMPREF1308_RS17505

18. Secondary_alcohol:NAD+ oxidoreductase
   Secondary alcohol + NAD+ <=> H+ + Ketone + NADH  (cytoplasm)
   Genes: WP_004183695.1 or WP_004188256.1 or WP_004151585.1 or HMPREF1308_RS06125 or WP_004183982.1 or HMPREF1308_RS0127405 or WP_004178400.1 or HMPREF1308_RS03435 or WP_004182806.1 or HMPREF1308_RS06890 or WP_009307654.1 or HMPREF1308_RS18370 or HMPREF1308_RS15305 or HMPREF1308_RS17350